One subsystem of 1122125.13 (emmamglass/ProbioticsAndWomensHealth), a genome-scale metabolic model of Inquilinus limosus DSM 16000: 27 reactions and 70 genes.
The model file names no subsystems; reactions are grouped by the subsystem or pathway that their identifiers have in BiGG, VMH, KEGG or MetaCyc, so a group may be only a fragment of its pathway.
Gene identifiers with a prefix, such as sera:Ser39006_000710, appear to be sequence matches in KEGG and can belong to other species.

1. Ribokinase, EC 2.7.1.15
   D-Ribose + ATP <=> ribose-5-phosphate + ADP + H+  (cytosol)
   Genes: sera:Ser39006_000710 or hdi:HDIA_1783 or thq:T2812B_09120 or smr:Smar_0007 or afs:AFR_22505 or pcib:F9282_09580 or caq:IM40_07565 or pmeg:FNZ07_01615 or sera:Ser39006_001455 or vga:BSQ33_03655

2. 5-phosphoribose pyrophosphorylase, EC 2.7.6.1
   ATP + ribose-5-phosphate <=> AMP + H+ + PRPP  (cytosol)
   Genes: mau:Micau_5270 or nhl:Nhal_2962 or ahu:A6A40_08975 or tak:Tharo_0775

3. ATP:ribose-1,5-bisphosphate phosphotransferase, EC 2.7.4.23
   Ribose 1,5-bisphosphate + ATP + H+ <=> ADP + PRPP  (cytosol)
   Genes: lhk:LHK_01589

4. 5-phosphoribose isomerase, EC 5.3.1.6
   ribose-5-phosphate <=> D-Ribulose5-phosphate  (cytosol)
   Genes: csa:Csal_0757 or nch:A0U93_04815 or nao:Y958_07150

5. Phosphogluconate Dehydrogenase (Decarboxylating), EC 1.1.1.351, 1.1.1.44
   NADP + 6-Phospho-D-gluconate <=> NADPH + CO2 + D-Ribulose5-phosphate  (cytosol)
   Genes: mkr:MKOR_00050 or mara:D0851_02220 or lne:FZC33_27140 or snu:SPNA45_01674 or star:G3545_25905

6. Erythrose-4-Phosphate Epimerase, EC 5.1.3.1
   D-Ribulose5-phosphate <=> D-Xylulose5-phosphate  (cytosol)
   Genes: rce:RC1_2350 or lne:FZC33_10365

7. Transketolase, EC 2.2.1.1
   D-Xylulose5-phosphate + alpha-D-Ribose 5-phosphate <=> Glyceraldehyde3-phosphate + Sedoheptulose7-phosphate  (cytosol)
   Genes: apv:Apar_0129 or hdi:HDIA_0854 or hdi:HDIA_0855 or abs:AZOBR_140002

8. D-Fructose 6-phosphate:D-glyceraldehyde-3-phosphate glycolaldehyde transferase, EC 2.2.1.1
   D-Xylulose5-phosphate + D-Erythrose4-phosphate <=> 6-O-phosphonato-beta-D-fructofuranose + Glyceraldehyde3-phosphate  (cytosol)
   Genes: apv:Apar_0129 or hdi:HDIA_0854 or hdi:HDIA_0855 or abs:AZOBR_140002

9. 2-Deoxy-D-Ribose-5-Phosphate Acetaldehyde-Lyase (D-Glyceraldehyde-3-Phosphate-Forming), EC 4.1.2.4
   deoxyribose-5-phosphate <=> Acetaldehyde + Glyceraldehyde3-phosphate  (cytosol)
   Genes: tid:Thein_0176 or lne:FZC33_16590

10. 2-Dehydro-3-Deoxy-D-Gluconate-6-Phosphate D-Glyceraldehyde-3-Phosphate-Lyase, EC 4.1.2.-, 4.1.2.14
   2-Keto-3-deoxy-6-phosphogluconate <=> Pyruvate + Glyceraldehyde3-phosphate  (cytosol)
   Genes: fer:FNB15_02620

11. Transaldolase, EC 2.2.1.2
   Glyceraldehyde3-phosphate + Sedoheptulose7-phosphate <=> D-fructose-6-phosphate + D-Erythrose4-phosphate  (cytosol)
   Genes: rce:RC1_2255

12. D-Arabino-Hex-3-Ulose-6-Phosphate Isomerase, EC 5.3.1.27
   D-arabino-6-Phospho-hex-3-ulose <=> 6-O-phosphonato-beta-D-fructofuranose  (cytosol)
   Genes: geh:HYN69_12175

13. D-Xylulose 5-Phosphate D-Glyceraldehyde-3-Phosphate-Lyase (Adding Phosphate; Acetyl-Phosphate-Forming), EC 4.1.2.22, 4.1.2.9
   Phosphate + D-Xylulose5-phosphate => H2O + Glyceraldehyde3-phosphate + Acetylphosphate  (cytosol)
   Genes: bsym:CIT39_05860 or noh:G5V57_27130

14. Deoxyribokinase, EC 2.7.1.15
   deoxyribose-5-phosphate + ADP + H+ <=> Thyminose + ATP  (cytosol)
   Genes: sera:Ser39006_000710 or hdi:HDIA_1783 or thq:T2812B_09120 or smr:Smar_0007 or afs:AFR_22505 or pcib:F9282_09580 or caq:IM40_07565 or pmeg:FNZ07_01615 or sera:Ser39006_001455 or vga:BSQ33_03655

15. ATP:(R)-glycerate 2-phosphotransferase, EC 2.7.1.-, 2.7.1.165, 2.7.1.31
   ATP + Glycerate <=> ADP + H+ + 2-Phospho-D-glycerate  (cytosol)
   Genes: glp:Glo7428_2320 or azc:AZC_0324 or tni:TVNIR_3182

16. D-glucose:ubiquinone oxidoreductase, EC 1.1.5.2
   Q + ALPHA-D-GLUCOSE <=> Gluconolactone + QH2  (cytosol)
   Genes: pir:VN12_25465 or hma:pNG7073 or mff:MFFC18_25380 or miv:C4E04_15090 or rbar:AWN76_014830

17. D-Glucono-1,5-lactone lactonohydrolase, EC 3.1.1.17
   Gluconolactone + H2O <=> GLCN + H+  (cytosol)
   Genes: chel:AL346_18545 or psl:Psta_4204 or boh:AKI39_16790 or mee:DA075_02770

18. Gluconokinase, EC 2.7.1.12
   GLCN + ATP <=> 6-Phospho-D-gluconate + ADP + H+  (cytosol)
   Genes: pstu:UIB01_10980 or ttk:TST_0022 or brad:BF49_4890

19. 6-Phosphogluconolactonase, EC 3.1.1.31
   6-phospho-D-glucono-1-5-lactone + H2O <=> H+ + 6-Phospho-D-gluconate  (cytosol)
   Genes: bcn:Bcen_1710 or xau:Xaut_1251 or abac:LuPra_02171 or ara:Arad_9705

20. 6-Phospho-D-gluconate hydro-lyase(2-dehydro-3-deoxy-6-phospho-D-gluconate-forming), EC 4.2.1.12
   6-Phospho-D-gluconate => H2O + 2-Dehydro-3-deoxy-D-galactonate 6-phosphate  (cytosol)
   Genes: chel:AL346_18760

21. ATP:2-dehydro-3-deoxy-D-gluconate 6-phosphotransferase, EC 2.7.1.45
   ATP + 2-keto-3-deoxygluconate <=> 2-Dehydro-3-deoxy-D-galactonate 6-phosphate + ADP + H+  (cytosol)
   Genes: sulz:C1J03_17390 or llp:GH975_03455 or mee:DA075_01555

22. D-Gluconate Hydro-Lyase (2-Dehydro-3-Deoxy-D-Gluconate-Forming), EC 4.2.1.140, 4.2.1.39
   GLCN => 2-keto-3-deoxygluconate + H2O  (cytosol)
   Genes: mesm:EJ066_30325 or mop:Mesop_2573

23. D-Gluconate:(acceptor) 2-oxidoreductase, EC 1.1.99.3
   FAD + GLCN <=> 2-Dehydro-D-gluconate + FADH2  (cytosol)
   Genes: dfo:Dform_00402

24. beta-D-Glucose:NADP+ 1-oxoreductase, EC 1.1.1.119, 1.1.1.47
   NADP + beta-D-Glucose <=> NADPH + H+ + Gluconolactone  (cytosol)
   Genes: neo:CYG48_16900 or afj:AFERRID_29480 or mtim:DIR46_06700

25. beta-D-Glucose:NAD+ 1-oxoreductase, EC 1.1.1.118, 1.1.1.47
   NAD + beta-D-Glucose <=> NADH + H+ + Gluconolactone  (cytosol)
   Genes: neo:CYG48_16900 or afj:AFERRID_29480 or mtim:DIR46_06700

26. Phosphoglucomutase, EC 5.4.2.2, 5.4.2.7
   Ribose 1-phosphate <=> alpha-D-Ribose 5-phosphate  (cytosol)
   Genes: salx:SALLE_v1c03860 or hdi:HDIA_4614 or rpc:RPC_1233

27. 6-phosphoglucose dehydrogenase, EC 1.1.1.49
   NADP + beta-D-Glucose 6-phosphate <=> NADPH + H+ + 6-phospho-D-glucono-1-5-lactone  (cytosol)
   Genes: apra:G3A50_09880 or noh:G5V57_13560

Subsystem: Pentose phosphate pathway